A KEGG organism pathway
Organism: Escherichia coli UM146 (Prokaryotes > Bacteria > Enterobacteria > Escherichia)
Projected from a reference pathway through KEGG orthologs, so not all of it need apply to this organism.

## Reaction sequence 1
1) Sulfate => Adenylyl sulfate. ATP + Sulfate <=> Diphosphate + Adenylyl sulfate (R00529, EC 2.7.7.4). Catalysed by sulfate adenylyltransferase subunit 1: cysN (UM146_02800); sulfate adenylyltransferase subunit 2: UM146_02795.
2) Adenylyl sulfate => 3'-Phosphoadenylyl sulfate. ATP + Adenylyl sulfate <=> ADP + 3'-Phosphoadenylyl sulfate (R00509, EC 2.7.1.25). Catalysed by adenylylsulfate kinase: UM146_02805.
3) 3'-Phosphoadenylyl sulfate => Sulfite. Thioredoxin + 3'-Phosphoadenylyl sulfate <=> Thioredoxin disulfide + Sulfite + Adenosine 3',5'-bisphosphate (R02021, EC 1.8.4.8). Catalysed by phosphoadenosine phosphosulfate reductase: UM146_02780.
4) Sulfite => Hydrogen sulfide. Hydrogen sulfide + 3 NADP+ + 3 H2O <=> Sulfite + 3 NADPH + 3 H+ (R00858, EC 1.8.1.2). Catalysed by sulfite reductase (NADPH) flavoprotein alpha-component: cysJ (UM146_02770); sulfite reductase (NADPH) hemoprotein beta-component: UM146_02775.

## Further reactions
  Hydrogen sulfide => L-Cysteine. O-Acetyl-L-serine + Hydrogen sulfide <=> L-Cysteine + Acetate (R00897, EC 2.5.1.47). Catalysed by cysteine synthase: UM146_04550.

This pathway is Sulfur cycle - Escherichia coli UM146.
KEGG pathway elu01320
Class: Pathway map

Sulfur is one of the six most common chemical elements CHNOPS that constitute living organisms. This map shows a biogeochemical cycle of sulfur compounds and how different microorganisms are responsible for chemical transformations under different environments including atmospheric, hydrospheric and lithospheric environments. Details of chemical reactions and responsible enzymes are shown in map00920 for Sulfur metabolism. Here chemical transformations are represented by KEGG modules, including sulfur reduction from elemental sulfur to hydrogen sulfide by sulfur-reducing bacteria and archaea, sulfide oxidation from hydrogen sulfide to elemental sulfur by sulfur-oxidizing phototrophs, sulfur oxidataion from thiosulfate to sulfate by sulfur-oxidizing chemotrophs, dissimilatory sulfate reduction by sulfate-reducing bacteria and archaea, and assimilatory sulfate reduction by both prokaryotes and eukaryotes excluding animals.

## Modules complete in this genome
  Cysteine biosynthesis, serine => cysteine (M00021)
  Assimilatory sulfate reduction, sulfate => H2S (M00176)
